poly(ribitol phosphate) wall teichoic acid biosynthesis II (S. aureus) in an organism or community that the file does not name
Subsystem of HB (cumbof/muODE), a genome-scale metabolic model of an organism or community that the file does not name. It holds 5 reactions and 7 genes.

reaction | equation | compartment | EC | gene rule | PMID
ATP phosphohydrolase (protein-secreting) | H2O + ATP → Phosphate + H+ + ADP | cytosol | 7.1.2.2 | DS996841_1_611 or DS996845_1_37 or DS996842_1_305 or DS996843_1_55 | -
Teichoic acid (unsubstituted) export | Prenol-45n teichoic acid + Peptidoglycan polymer (n-1 subunits) ⇌ H+ + Undecaprenylphosphate + glycerol teichoic acid (n=45), linked, unsubstituted | cytosol | 7.5.2.4 | DS996839_1_29 or DS996845_1_94 | -
UDP-N-acetyl-D-glucosamine:undecaprenyl-phosphate N-acetyl-D-glucosamine phosphotransferase | UDP-N-acetylglucosamine + Undecaprenylphosphate ⇌ UMP + Undecaprenyl diphospho N-acetyl-glucosamine | cytosol | 2.7.8.33 | DS996850_1_129 | -
Teichoic acid (glucose substituted) export | Peptidoglycan polymer (n-1 subunits) + Prenol-45n teichoic acid-glucose substituted ⇌ H+ + Undecaprenylphosphate + glycerol teichoic acid (n=45), linked, glucose substituted | cytosol | 7.5.2.4 | DS996839_1_29 or DS996845_1_94 | -
Teichoic acid (D-alanine substituted) export | Peptidoglycan polymer (n-1 subunits) + Prenol-45n teichoic acid-alanine substituted ⇌ H+ + Undecaprenylphosphate + glycerol teichoic acid (n=45), linked, D-ala substituted | cytosol | 7.5.2.4 | DS996839_1_29 or DS996845_1_94 | -